Fatty acid biosynthesis in an organism or community that the file does not name
Subsystem of bin29_SPAdes_re-assembly_contigs.fa_assembly.RAST.mdl (vicru93/Community-scale-metabolic-modelling-in-AD), a genome-scale metabolic model of an organism or community that the file does not name. It holds 22 reactions and 11 genes.
The model file names no subsystems; reactions are grouped by the subsystem or pathway that their identifiers have in BiGG, VMH, KEGG or MetaCyc, so a group may be only a fragment of its pathway.

1. biotin-carboxyl-carrier-protein:carbon-dioxide ligase (ADP-forming), EC 6.3.4.14
   ATP + H2CO3 + Holo-[carboxylase] => ADP + Phosphate + H+ + Carboxybiotin-carboxyl-carrier protein  (cytosol)
   Genes: bin29_SPAdes_re-assembly_contigs.fa_assembly.RAST.CDS.2255 and bin29_SPAdes_re-assembly_contigs.fa_assembly.RAST.CDS.2255_mRNA

2. fatty-acid--CoA ligase (hexadecenoate), peroxisomal
   ATP + CoA + hexadecenoate => PPi + AMP + Hexadecenoyl-CoA  (cytosol)
   Genes: bin29_SPAdes_re-assembly_contigs.fa_assembly.RAST.CDS.2249 and bin29_SPAdes_re-assembly_contigs.fa_assembly.RAST.CDS.2004_mRNA and bin29_SPAdes_re-assembly_contigs.fa_assembly.RAST.CDS.2249_mRNA and bin29_SPAdes_re-assembly_contigs.fa_assembly.RAST.CDS.2004

3. Palmitate:CoA ligase (AMP-forming), EC 6.2.1.3
   ATP + CoA + Palmitate => PPi + AMP + H+ + Palmitoyl-CoA  (cytosol)
   Genes: bin29_SPAdes_re-assembly_contigs.fa_assembly.RAST.CDS.2249 and bin29_SPAdes_re-assembly_contigs.fa_assembly.RAST.CDS.2004_mRNA and bin29_SPAdes_re-assembly_contigs.fa_assembly.RAST.CDS.2249_mRNA and bin29_SPAdes_re-assembly_contigs.fa_assembly.RAST.CDS.2004

4. Acetyl-CoA:carbon-dioxide ligase (ADP-forming), EC 6.4.1.2
   ATP + Acetyl-CoA + H2CO3 => ADP + Phosphate + H+ + Malonyl-CoA  (cytosol)
   Genes: bin29_SPAdes_re-assembly_contigs.fa_assembly.RAST.CDS.357 or bin29_SPAdes_re-assembly_contigs.fa_assembly.RAST.CDS.357

5. Malonyl-CoA:[acyl-carrier-protein] S-malonyltransferase, EC 2.3.1.39, 2.3.1.85, 2.3.1.86
   H+ + Malonyl-CoA + ACP <=> CoA + Malonyl-acyl-carrierprotein-  (cytosol)
   Genes: bin29_SPAdes_re-assembly_contigs.fa_assembly.RAST.CDS.1924_mRNA and bin29_SPAdes_re-assembly_contigs.fa_assembly.RAST.CDS.1924

6. butyryl-[acyl-carrier protein]:malonyl-[acyl-carrier-protein] C-acyltransferase (decarboxylating), EC 2.3.1.179, 2.3.1.180, 2.3.1.85, 2.3.1.86, 2.3.1.41
   Butyryl-ACP + Malonyl-acyl-carrierprotein- => CO2 + 3-Oxohexanoyl-[acp] + ACP  (cytosol)
   Genes: bin29_SPAdes_re-assembly_contigs.fa_assembly.RAST.CDS.1362 and bin29_SPAdes_re-assembly_contigs.fa_assembly.RAST.CDS.1362_mRNA

7. acetyl-CoA:[acyl-carrier-protein] S-acetyltransferase, EC 2.3.1.179, 2.3.1.180, 2.3.1.85, 2.3.1.86, 2.3.1.38
   Acetyl-CoA + ACP <=> CoA + Acetyl-ACP  (cytosol)
   Genes: bin29_SPAdes_re-assembly_contigs.fa_assembly.RAST.CDS.1924_mRNA and bin29_SPAdes_re-assembly_contigs.fa_assembly.RAST.CDS.1924

8. Acyl-[acyl-carrier-protein]:malonyl-[acyl-carrier-protein] C-acyltransferase (decarboxylating), EC 2.3.1.179, 2.3.1.180, 2.3.1.85, 2.3.1.86, 2.3.1.41
   Malonyl-acyl-carrierprotein- + Acetyl-ACP => CO2 + Acetoacetyl-ACP + ACP  (cytosol)
   Genes: bin29_SPAdes_re-assembly_contigs.fa_assembly.RAST.CDS.1362 and bin29_SPAdes_re-assembly_contigs.fa_assembly.RAST.CDS.1362_mRNA

9. fatty acyl-ACP synthase (n-C8:0ACP), mitochondrial, lumped reaction
   6 NADPH + 6 H+ + 3 Malonyl-acyl-carrierprotein- + Acetyl-ACP => 3 H2O + 6 NADP + 3 CO2 + Octanoyl-ACP + 3 ACP  (cytosol)

10. Octanoyl-[acyl-carrier protein]:malonyl-[acyl-carrier-protein] C-acyltransferase (decarboxylating), EC 2.3.1.179, 2.3.1.180, 2.3.1.85, 2.3.1.86, 2.3.1.41
   Octanoyl-ACP + Malonyl-acyl-carrierprotein- => CO2 + 3-oxodecanoyl-acp + ACP  (cytosol)
   Genes: bin29_SPAdes_re-assembly_contigs.fa_assembly.RAST.CDS.1362 and bin29_SPAdes_re-assembly_contigs.fa_assembly.RAST.CDS.1362_mRNA

11. (3R)-3-Hydroxydecanoyl-[acyl-carrier-protein]:NADP+ oxidoreductase, EC 2.3.1.85, 2.3.1.86, 1.1.1.100
   NADPH + H+ + 3-oxodecanoyl-acp => (R)-3-Hydroxydecanoyl-[acyl-carrier protein] + NADP  (cytosol)

12. (3R)-3-Hydroxybutanoyl-[acyl-carrier-protein] hydro-lyase, EC 2.3.1.85, 2.3.1.86, 4.2.1.60, 4.2.1.58, 4.2.1.61
   (R)-3-Hydroxydecanoyl-[acyl-carrier protein] => H2O + H+ + (2E)-Decenoyl-[acp]  (cytosol)

13. Decanoyl-[acyl-carrier protein]:malonyl-CoA C-acyltransferase(decarboxylating, oxoacyl- and enoyl-reducing), EC 2.3.1.86, 1.3.1.9
   (2E)-Decenoyl-[acp] + NADH + 2 H+ => NAD + Decanoyl-ACP  (cytosol)

14. Decanoyl-[acyl-carrier protein]:malonyl-[acyl-carrier-protein] C-acyltransferase (decarboxylating), EC 2.3.1.179, 2.3.1.180, 2.3.1.85, 2.3.1.86, 2.3.1.41
   Decanoyl-ACP + Malonyl-acyl-carrierprotein- => CO2 + 3-oxododecanoyl-acp + ACP  (cytosol)
   Genes: bin29_SPAdes_re-assembly_contigs.fa_assembly.RAST.CDS.1362 and bin29_SPAdes_re-assembly_contigs.fa_assembly.RAST.CDS.1362_mRNA

15. (3R)-3-Hydroxydodecanoyl-[acyl-carrier-protein]:NADP+ oxidoreductase, EC 2.3.1.85, 2.3.1.86, 1.1.1.100
   NADPH + 3-oxododecanoyl-acp => D-3-Hydroxydodecanoyl-[acp] + NADP  (cytosol)

16. (3R)-3-Hydroxybutanoyl-[acyl-carrier-protein] hydro-lyase, EC 2.3.1.85, 2.3.1.86, 4.2.1.60, 4.2.1.58, 4.2.1.61, 4.2.1.59
   D-3-Hydroxydodecanoyl-[acp] => H2O + (2E)-Dodecenoyl-[acp]  (cytosol)

17. Dodecanoyl-[acyl-carrier protein]:malonyl-CoA C-acyltransferase(decarboxylating, oxoacyl- and enoyl-reducing), EC 2.3.1.86, 1.3.1.9
   (2E)-Dodecenoyl-[acp] + NADH + 2 H+ => NAD + Dodecanoyl-ACP  (cytosol)

18. dodecanoyl-[acyl-carrier-protein]:malonyl-[acyl-carrier-protein] C-acyltransferase (decarboxylating), EC 2.3.1.179, 2.3.1.180, 2.3.1.85, 2.3.1.86, 2.3.1.41
   Dodecanoyl-ACP + Malonyl-acyl-carrierprotein- => CO2 + 3-oxotetradecanoyl-acp + ACP  (cytosol)
   Genes: bin29_SPAdes_re-assembly_contigs.fa_assembly.RAST.CDS.1362 and bin29_SPAdes_re-assembly_contigs.fa_assembly.RAST.CDS.1362_mRNA

19. hexanoyl-[acyl-carrier protein]:malonyl-[acyl-carrier-protein] C-acyltransferase (decarboxylating), EC 2.3.1.179, 2.3.1.180, 2.3.1.85, 2.3.1.86, 2.3.1.41
   H+ + Hexanoyl-ACP + Malonyl-acyl-carrierprotein- => CO2 + 3-oxooctanoyl-acp + ACP  (cytosol)
   Genes: bin29_SPAdes_re-assembly_contigs.fa_assembly.RAST.CDS.1362 and bin29_SPAdes_re-assembly_contigs.fa_assembly.RAST.CDS.1362_mRNA

20. FabH, EC 2.3.1.180
   Acetyl-CoA + Malonyl-acyl-carrierprotein- => CoA + CO2 + Acetoacetyl-ACP  (cytosol)
   Genes: bin29_SPAdes_re-assembly_contigs.fa_assembly.RAST.CDS.1362

21. Tetradecanoyl-[acyl-carrier protein]:malonyl-[acyl-carrier-protein] C-acyltransferase (decarboxylating), EC 2.3.1.179, 2.3.1.180, 2.3.1.85, 2.3.1.86, 2.3.1.41
   Myristoyl-ACP + Malonyl-acyl-carrierprotein- => CO2 + 3-oxohexadecanoyl-acp + ACP  (cytosol)
   Genes: bin29_SPAdes_re-assembly_contigs.fa_assembly.RAST.CDS.1362 and bin29_SPAdes_re-assembly_contigs.fa_assembly.RAST.CDS.1362_mRNA

22. fatty-acyl-ACP synthase (n-C18:0ACP), mitochondrial
   2 NADPH + 2 H+ + Malonyl-acyl-carrierprotein- + Palmitoyl-ACP => H2O + 2 NADP + CO2 + ACP + Octadecanoyl-ACP  (cytosol)

Genes: bin29_SPAdes_re-assembly_contigs.fa_assembly.RAST.CDS.1362, bin29_SPAdes_re-assembly_contigs.fa_assembly.RAST.CDS.1362_mRNA, bin29_SPAdes_re-assembly_contigs.fa_assembly.RAST.CDS.2255, bin29_SPAdes_re-assembly_contigs.fa_assembly.RAST.CDS.2255_mRNA, bin29_SPAdes_re-assembly_contigs.fa_assembly.RAST.CDS.1924_mRNA, bin29_SPAdes_re-assembly_contigs.fa_assembly.RAST.CDS.1924, bin29_SPAdes_re-assembly_contigs.fa_assembly.RAST.CDS.2249, bin29_SPAdes_re-assembly_contigs.fa_assembly.RAST.CDS.2004_mRNA, bin29_SPAdes_re-assembly_contigs.fa_assembly.RAST.CDS.2249_mRNA, bin29_SPAdes_re-assembly_contigs.fa_assembly.RAST.CDS.2004, bin29_SPAdes_re-assembly_contigs.fa_assembly.RAST.CDS.357